SRR9275276.asm1 (Gibbons-Lab/2021_microbiome_course_data): Carbohydrate Metabolism
Organism: an organism or community that the file does not name
7 reactions and 4 genes.
The model file names no subsystems; reactions are grouped by the subsystem or pathway that their identifiers have in BiGG, VMH, KEGG or MetaCyc, so a group may be only a fragment of its pathway.

reaction | equation | compartment | EC | gene rule | PMID
Acetate CoA ligase AMP-forming | Acetate + ATP -> Acetyl adenylate + Diphosphate | cytosol | - | k141_20_62 | -
Acetyl adenylate CoA ligase AMP-forming | Acetyl adenylate + CoA <-> Acetyl-CoA + AMP | cytosol | - | k141_20_62 | -
Alpha-D-Glucose 1-epimerase | D-Glucose <-> Beta-D-Glucose | cytosol | - | - | -
ATP D-glucose 6-phosphotransferase | ATP + Beta-D-Glucose -> ADP + Beta D glucose 6 phosphate + H+ | cytosol | - | k141_20_37 | -
Aldose 1-epimerase | Alpha D-glucose <-> D-Glucose | cytosol | 5.1.3.3 | k141_35_33 | -
Hexokinase (D-glucose:ATP) | ATP + D-Glucose -> ADP + D-Glucose 6-phosphate + H+ | cytosol | - | k141_20_37 | -
Ribokinase reversible | ATP + D-Ribose -> ADP + Alpha-D-Ribose 5-phosphate + H+ | cytosol | - | k141_37_76 | -

Genes: k141_20_62, k141_20_37, k141_35_33, k141_37_76